Path2Models BMID000000141004: Reactions with no subsystem
Organism: Corynebacterium pseudotuberculosis P54B96
15 reactions and 20 genes.

reaction | equation | compartment | EC | gene rule | PMID
MNXR56677_i: succinate:acceptor oxidoreductase | AH2 + fumarate(2-) <-> succinate(2-) + an oxidized electron acceptor | intracellular | 1.3.99.1 | CpP54B96_0246 or CpP54B96_0247 or CpP54B96_0248 | -
MNXR15807_i: O3-acetyl-L-serine:thiosulfate 2-amino-2-carboxyethyltransferase (reducing, L-cysteine-forming) | H(+) + thioredoxin + trioxidosulfanidosulfate(1-) + O-acetyl-L-serine zwitterion <-> thioredoxin disulfide + acetate + L-cysteine zwitterion + HSO(3)(-) | intracellular | 2.5.1.47, 2.5.1.49, 4.2.99.8 | CpP54B96_1728 | -
MNXR1171_i: citrate oxaloacetate-lyase (forming acetate from the pro-S carboxymethyl group of citrate) | citrate <-> acetate + oxaloacetate | intracellular | 4.1.3.6 | CpP54B96_0662 or CpP54B96_1179 or CpP54B96_0616 | -
MNXR56370_i: 2-Acetolactate pyruvate-lyase (carboxylating) | pyruvate + 2-Hydroxyethyl-ThPP <-> H(+) + 2-acetyllactate + Thiamine diphosphate | intracellular | 2.2.1.6 | CpP54B96_0903 | -
MNXR4427_i: methanol:hydrogen-peroxide oxidoreductase | 2 H2O + formaldehyde <-> methanol + hydrogen peroxide | intracellular | 1.11.1.21, 1.11.1.6, 1.11.1.7 | CpP54B96_0178 | -
MNXR30608_i: citrate hydroxymutase | isocitrate(3-) <-> citrate | intracellular | 4.2.1.3 | CpP54B96_1095 | -
MNXR48458_i: 2-oxoglutarate:[dihydrolipoyllysine-residue succinyltransferase]-lipoyllysine 2-oxidoreductase (decarboxylating, acceptor-succinylating) | 2 H(+) + 2-oxoglutarate + Enzyme N6-(lipoyl)lysine <-> CO(2) + [Dihydrolipoyllysine-residue succinyltransferase] S-succinyldihydrolipoyllysine | intracellular | 1.2.4.2 | CpP54B96_0244 or CpP54B96_0479 | -
MNXR4132_i: pyruvate:NAD+ 2-oxidoreductase (CoA-acetylating) | CoA + pyruvate + NAD(+) <-> NADH(2-) + CO(2) + acetyl-CoA(4-) | intracellular | 1.2.1.-, 1.2.1.51, 1.2.4.1, 1.8.1.4, 2.3.1.12 | CpP54B96_0244 or CpP54B96_0256 or CpP54B96_0479 or CpP54B96_1525 | -
MNXR48676_i: Acetyl-CoA:carbon-dioxide ligase (ADP-forming) | acetyl-CoA(4-) + Carboxybiotin-carboxyl-carrier protein <-> malonyl-CoA(5-) + Holo-[carboxylase] | intracellular | 6.4.1.2 | CpP54B96_0618 or CpP54B96_0483 | -
MNXR48675_i: biotin-carboxyl-carrier-protein:carbon-dioxide ligase (ADP-forming) | ATP + bicarbonate + Holo-[carboxylase] <-> Carboxybiotin-carboxyl-carrier protein + ADP + phosphate | intracellular | 6.3.4.14 | CpP54B96_0483 or CpP54B96_0618 | -
MNXR595_i: 2-Oxoglutarate dehydrogenase complex | CoA + 2-oxoglutarate + NAD(+) <-> NADH(2-) + CO(2) + succinyl-CoA(5-) | intracellular | 1.2.1.52, 1.2.4.2, 1.8.1.4, 2.3.1.61 | CpP54B96_0244 or CpP54B96_0479 | -
MNXR5662_i: RXN-13158.c | NAD(+) + (2R,3S)-3-isopropylmalate(2-) <-> NADH(2-) + CO(2) + 4-methyl-2-oxopentanoate | intracellular | 1.1.1.85 | CpP54B96_0909 | -
MNXR2968_i: L-Histidinol:NAD+ oxidoreductase | 3 H(+) + 2 NADH(2-) + L-histidine zwitterion <-> L-histidinol(1+) + H2O + 2 NAD(+) | intracellular | 1.1.1.23 | CpP54B96_1382 | -
MNXR6217_i: 3-isopropylmalate dehydratase | (2S)-2-isopropylmalate(2-) <-> (2R,3S)-3-isopropylmalate(2-) | intracellular | 4.2.1.33 | CpP54B96_0921 or CpP54B96_0922 | -
BIOMASS_REACTION | glycine + L-tyrosine zwitterion + L-aspartate(1-) + L-lysinium(1+) + L-threonine zwitterion + L-isoleucine zwitterion + L-leucine zwitterion + L-valine zwitterion + L-argininium(1+) + L-asparagine zwitterion + glutamate(1-) + L-glutamine zwitterion + L-proline + L-histidine zwitterion + L-alanine zwitterion + L-serine + L-cysteine zwitterion + L-methionine zwitterion + L-phenylalanine + L-tryptophan zwitterion + AMP + GMP(3-) + CMP + UMP(2-) + dAMP + dGMP(2-) + dCMP(2-) + dTMP + glycogen + ATP -> ADP + phosphate + biomass | biomass | - | - | -